One subsystem of ArabidopsisCoreModel (emilpaulitz/PCM), a genome-scale metabolic model of Arabidopsis thaliana: 264 reactions and 4 genes (part 3 of 3).

181. phytyl ester synthase, EC 2.3.1.-
   [FA0705] CoA 18:2(9Z,12Z) [Linoleoyl-CoA] [chloroplastMembrane] + [GL0201] DG(18:2(9Z,12Z)/16:2(7Z,10Z)), prokaryotic [chloroplastMembrane] => CoA [chloroplast] + [GL0301] TG(16:2(7Z,10Z)_18:2(9Z,12Z)_18:2(9Z,12Z)) [plastoglobuli]
   Genes: PES1 or PES2

182. phytyl ester synthase, EC 2.3.1.-
   [FA0705] CoA 18:3(9Z,12Z,15Z) [Linolenoyl-CoA] [chloroplastMembrane] + [GL0201] DG(18:2(9Z,12Z)/16:2(7Z,10Z)), prokaryotic [chloroplastMembrane] => CoA [chloroplast] + [GL0301] TG(16:2(7Z,10Z)_18:2(9Z,12Z)_18:3(9Z,12Z,15Z)) [plastoglobuli]
   Genes: PES1 or PES2

183. phytyl ester synthase, EC 2.3.1.-
   [FA0705] CoA 16:1(7Z) [cis-hexadec-7-enoyl-CoA] [chloroplastMembrane] + [GL0201] DG(18:2(9Z,12Z)/16:2(7Z,10Z)), prokaryotic [chloroplastMembrane] => CoA [chloroplast] + [GL0301] TG(16:1(7Z)_16:2(7Z,10Z)_18:2(9Z,12Z)) [plastoglobuli]
   Genes: PES1 or PES2

184. phytyl ester synthase, EC 2.3.1.-
   [FA0705] CoA 16:2(7Z,10Z) [(7Z,10Z)-Hexadecadienoyl-CoA] [chloroplastMembrane] + [GL0201] DG(18:2(9Z,12Z)/16:2(7Z,10Z)), prokaryotic [chloroplastMembrane] => CoA [chloroplast] + [GL0301] TG(16:2(7Z,10Z)_16:2(7Z,10Z)_18:2(9Z,12Z)) [plastoglobuli]
   Genes: PES1 or PES2

185. phytyl ester synthase, EC 2.3.1.-
   [FA0705] CoA 16:3(7Z,10Z,13Z) [(7Z,10Z,13Z)-Hexadecatrienoyl-CoA] [chloroplastMembrane] + [GL0201] DG(18:2(9Z,12Z)/16:2(7Z,10Z)), prokaryotic [chloroplastMembrane] => CoA [chloroplast] + [GL0301] TG(16:2(7Z,10Z)_16:3(7Z,10Z,13Z)_18:2(9Z,12Z)) [plastoglobuli]
   Genes: PES1 or PES2

186. phytyl ester synthase, EC 2.3.1.-
   [FA0706] 18:0-acp [Stearoyl-(acyl-carrier-protein)] [chloroplast] + [GL0201] DG(18:2(9Z,12Z)/16:2(7Z,10Z)), prokaryotic [chloroplastMembrane] => Acyl-carrier protein [chloroplast] + [GL0301] TG(18:2(9Z,12Z)/16:2(7Z,10Z)/18:0) [plastoglobuli]
   Genes: PES1 or PES2

187. galactolipid galactosyltransferase, EC 2.4.1.184
   [GL0501] MGDG(18:2(9Z,12Z)/16:2(7Z,10Z)), prokaryotic + [GL0501] MGDG(18:3(9Z,12Z,15Z)/18:3(9Z,12Z,15Z)) => [GL0501] DGDG(18:3(9Z,12Z,15Z)/18:3(9Z,12Z,15Z)) + [GL0201] DG(18:2(9Z,12Z)/16:2(7Z,10Z)), prokaryotic  (chloroplastMembrane)
   Genes: SFR2

188. galactolipid galactosyltransferase, EC 2.4.1.184
   [GL0501] MGDG(18:2(9Z,12Z)/16:2(7Z,10Z)), prokaryotic + [GL0501] MGDG(18:3(9Z,12Z,15Z)/16:2(7Z,10Z)), prokaryotic => [GL0501] DGDG(18:3(9Z,12Z,15Z)/16:2(7Z,10Z)), prokaryotic + [GL0201] DG(18:2(9Z,12Z)/16:2(7Z,10Z)), prokaryotic  (chloroplastMembrane)
   Genes: SFR2

189. galactolipid galactosyltransferase, EC 2.4.1.184
   [GL0501] MGDG(18:2(9Z,12Z)/16:2(7Z,10Z)), prokaryotic + [GL0501] MGDG(18:3(9Z,12Z,15Z)/16:3(7Z,10Z,13Z)), prokaryotic => [GL0501] DGDG(18:3(9Z,12Z,15Z)/16:3(7Z,10Z,13Z)), prokaryotic + [GL0201] DG(18:2(9Z,12Z)/16:2(7Z,10Z)), prokaryotic  (chloroplastMembrane)
   Genes: SFR2

190. galactolipid galactosyltransferase, EC 2.4.1.184
   [GL0501] MGDG(18:2(9Z,12Z)/16:2(7Z,10Z)), prokaryotic + [GL0501] MGDG(18:2(9Z,12Z)_18:3(9Z,12Z,15Z)) => [GL0501] DGDG(18:2(9Z,12Z)/16:2(7Z,10Z)), prokaryotic + [GL0201] DG(18:2(9Z,12Z)_18:3(9Z,12Z,15Z))  (chloroplastMembrane)
   Genes: SFR2

191. galactolipid galactosyltransferase, EC 2.4.1.184
   [GL0501] MGDG(18:2(9Z,12Z)/16:2(7Z,10Z)), prokaryotic + [GL0501] MGDG(18:3(9Z,12Z,15Z)/18:3(9Z,12Z,15Z)) => [GL0501] DGDG(18:2(9Z,12Z)/16:2(7Z,10Z)), prokaryotic + [GL0201] DG(18:3(9Z,12Z,15Z)/18:3(9Z,12Z,15Z))  (chloroplastMembrane)
   Genes: SFR2

192. galactolipid galactosyltransferase, EC 2.4.1.184
   [GL0501] MGDG(18:2(9Z,12Z)/16:3(7Z,10Z,13Z)), prokaryotic + [GL0501] MGDG(18:2(9Z,12Z)_18:3(9Z,12Z,15Z)) => [GL0501] DGDG(18:2(9Z,12Z)_18:3(9Z,12Z,15Z)) + [GL0201] DG(18:2(9Z,12Z)/16:3(7Z,10Z,13Z)), prokaryotic  (chloroplastMembrane)
   Genes: SFR2

193. phytyl ester synthase, EC 2.3.1.-
   [FA0706] 18:1(9Z)-acp [Oleoyl-(acyl-carrier-protein)] [chloroplast] + [GL0201] DG(18:2(9Z,12Z)/16:3(7Z,10Z,13Z)), prokaryotic [chloroplastMembrane] => Acyl-carrier protein [chloroplast] + [GL0301] TG(16:3(7Z,10Z,13Z)_18:1(9Z)_18:2(9Z,12Z)) [plastoglobuli]
   Genes: PES1 or PES2

194. phytyl ester synthase, EC 2.3.1.-
   [FA0705] CoA 18:2(9Z,12Z) [Linoleoyl-CoA] [chloroplastMembrane] + [GL0201] DG(18:2(9Z,12Z)/16:3(7Z,10Z,13Z)), prokaryotic [chloroplastMembrane] => CoA [chloroplast] + [GL0301] TG(16:3(7Z,10Z,13Z)_18:2(9Z,12Z)_18:2(9Z,12Z)) [plastoglobuli]
   Genes: PES1 or PES2

195. phytyl ester synthase, EC 2.3.1.-
   [FA0706] 16:0-acp [Hexadecanoyl-[acyl-carrier-protein]] [chloroplast] + [GL0201] DG(18:2(9Z,12Z)/16:3(7Z,10Z,13Z)), prokaryotic [chloroplastMembrane] => Acyl-carrier protein [chloroplast] + [GL0301] TG(18:2(9Z,12Z)/16:3(7Z,10Z,13Z)/16:0) [plastoglobuli]
   Genes: PES1 or PES2

196. phytyl ester synthase, EC 2.3.1.-
   [FA0705] CoA 18:3(9Z,12Z,15Z) [Linolenoyl-CoA] [chloroplastMembrane] + [GL0201] DG(18:2(9Z,12Z)/16:3(7Z,10Z,13Z)), prokaryotic [chloroplastMembrane] => CoA [chloroplast] + [GL0301] TG(16:3(7Z,10Z,13Z)_18:2(9Z,12Z)_18:3(9Z,12Z,15Z)) [plastoglobuli]
   Genes: PES1 or PES2

197. phytyl ester synthase, EC 2.3.1.-
   [FA0705] CoA 16:1(7Z) [cis-hexadec-7-enoyl-CoA] [chloroplastMembrane] + [GL0201] DG(18:2(9Z,12Z)/16:3(7Z,10Z,13Z)), prokaryotic [chloroplastMembrane] => CoA [chloroplast] + [GL0301] TG(16:1(7Z)_16:3(7Z,10Z,13Z)_18:2(9Z,12Z)) [plastoglobuli]
   Genes: PES1 or PES2

198. phytyl ester synthase, EC 2.3.1.-
   [FA0705] CoA 16:2(7Z,10Z) [(7Z,10Z)-Hexadecadienoyl-CoA] [chloroplastMembrane] + [GL0201] DG(18:2(9Z,12Z)/16:3(7Z,10Z,13Z)), prokaryotic [chloroplastMembrane] => CoA [chloroplast] + [GL0301] TG(16:2(7Z,10Z)_16:3(7Z,10Z,13Z)_18:2(9Z,12Z)) [plastoglobuli]
   Genes: PES1 or PES2

199. phytyl ester synthase, EC 2.3.1.-
   [FA0705] CoA 16:3(7Z,10Z,13Z) [(7Z,10Z,13Z)-Hexadecatrienoyl-CoA] [chloroplastMembrane] + [GL0201] DG(18:2(9Z,12Z)/16:3(7Z,10Z,13Z)), prokaryotic [chloroplastMembrane] => CoA [chloroplast] + [GL0301] TG(18:2(9Z,12Z)/16:3(7Z,10Z,13Z)/16:3(7Z,10Z,13Z)) [plastoglobuli]
   Genes: PES1 or PES2

200. phytyl ester synthase, EC 2.3.1.-
   [FA0706] 18:0-acp [Stearoyl-(acyl-carrier-protein)] [chloroplast] + [GL0201] DG(18:2(9Z,12Z)/16:3(7Z,10Z,13Z)), prokaryotic [chloroplastMembrane] => Acyl-carrier protein [chloroplast] + [GL0301] TG(18:2(9Z,12Z)/16:3(7Z,10Z,13Z)/18:0) [plastoglobuli]
   Genes: PES1 or PES2

201. galactolipid galactosyltransferase, EC 2.4.1.184
   [GL0501] MGDG(16:0/16:1(7Z)) + [GL0501] MGDG(18:3(9Z,12Z,15Z)/16:2(7Z,10Z)), prokaryotic => [GL0501] DGDG(18:3(9Z,12Z,15Z)/16:2(7Z,10Z)), prokaryotic + [GL0201] DG(16:1(7Z)_16:0)  (chloroplastMembrane)
   Genes: SFR2

202. galactolipid galactosyltransferase, EC 2.4.1.184
   [GL0501] MGDG(18:2(9Z,12Z)/16:3(7Z,10Z,13Z)), prokaryotic + [GL0501] MGDG(18:3(9Z,12Z,15Z)/18:3(9Z,12Z,15Z)) => [GL0501] DGDG(18:3(9Z,12Z,15Z)/18:3(9Z,12Z,15Z)) + [GL0201] DG(18:2(9Z,12Z)/16:3(7Z,10Z,13Z)), prokaryotic  (chloroplastMembrane)
   Genes: SFR2

203. galactolipid galactosyltransferase, EC 2.4.1.184
   [GL0501] MGDG(18:2(9Z,12Z)/16:3(7Z,10Z,13Z)), prokaryotic + [GL0501] MGDG(18:3(9Z,12Z,15Z)/16:2(7Z,10Z)), prokaryotic => [GL0501] DGDG(18:3(9Z,12Z,15Z)/16:2(7Z,10Z)), prokaryotic + [GL0201] DG(18:2(9Z,12Z)/16:3(7Z,10Z,13Z)), prokaryotic  (chloroplastMembrane)
   Genes: SFR2

204. galactolipid galactosyltransferase, EC 2.4.1.184
   [GL0501] MGDG(18:2(9Z,12Z)/16:3(7Z,10Z,13Z)), prokaryotic + [GL0501] MGDG(18:3(9Z,12Z,15Z)/16:3(7Z,10Z,13Z)), prokaryotic => [GL0501] DGDG(18:3(9Z,12Z,15Z)/16:3(7Z,10Z,13Z)), prokaryotic + [GL0201] DG(18:2(9Z,12Z)/16:3(7Z,10Z,13Z)), prokaryotic  (chloroplastMembrane)
   Genes: SFR2

205. galactolipid galactosyltransferase, EC 2.4.1.184
   [GL0501] MGDG(18:2(9Z,12Z)/16:3(7Z,10Z,13Z)), prokaryotic + [GL0501] MGDG(18:2(9Z,12Z)_18:3(9Z,12Z,15Z)) => [GL0501] DGDG(18:2(9Z,12Z)/16:3(7Z,10Z,13Z)), prokaryotic + [GL0201] DG(18:2(9Z,12Z)_18:3(9Z,12Z,15Z))  (chloroplastMembrane)
   Genes: SFR2

206. galactolipid galactosyltransferase, EC 2.4.1.184
   [GL0501] MGDG(18:2(9Z,12Z)/16:3(7Z,10Z,13Z)), prokaryotic + [GL0501] MGDG(18:3(9Z,12Z,15Z)/18:3(9Z,12Z,15Z)) => [GL0501] DGDG(18:2(9Z,12Z)/16:3(7Z,10Z,13Z)), prokaryotic + [GL0201] DG(18:3(9Z,12Z,15Z)/18:3(9Z,12Z,15Z))  (chloroplastMembrane)
   Genes: SFR2

207. galactolipid galactosyltransferase, EC 2.4.1.184
   [GL0501] MGDG(18:3(9Z,12Z,15Z)/16:2(7Z,10Z)), prokaryotic + [GL0501] MGDG(18:2(9Z,12Z)_18:3(9Z,12Z,15Z)) => [GL0501] DGDG(18:2(9Z,12Z)_18:3(9Z,12Z,15Z)) + [GL0201] DG(18:3(9Z,12Z,15Z)/16:2(7Z,10Z)), prokaryotic  (chloroplastMembrane)
   Genes: SFR2

208. phytyl ester synthase, EC 2.3.1.-
   [FA0706] 18:1(9Z)-acp [Oleoyl-(acyl-carrier-protein)] [chloroplast] + [GL0201] DG(18:3(9Z,12Z,15Z)/16:2(7Z,10Z)), prokaryotic [chloroplastMembrane] => Acyl-carrier protein [chloroplast] + [GL0301] TG(16:2(7Z,10Z)_18:1(9Z)_18:3(9Z,12Z,15Z)) [plastoglobuli]
   Genes: PES1 or PES2

209. phytyl ester synthase, EC 2.3.1.-
   [FA0705] CoA 18:2(9Z,12Z) [Linoleoyl-CoA] [chloroplastMembrane] + [GL0201] DG(18:3(9Z,12Z,15Z)/16:2(7Z,10Z)), prokaryotic [chloroplastMembrane] => CoA [chloroplast] + [GL0301] TG(16:2(7Z,10Z)_18:2(9Z,12Z)_18:3(9Z,12Z,15Z)) [plastoglobuli]
   Genes: PES1 or PES2

210. phytyl ester synthase, EC 2.3.1.-
   [FA0706] 16:0-acp [Hexadecanoyl-[acyl-carrier-protein]] [chloroplast] + [GL0201] DG(18:3(9Z,12Z,15Z)/16:2(7Z,10Z)), prokaryotic [chloroplastMembrane] => Acyl-carrier protein [chloroplast] + [GL0301] TG(16:0_16:2(7Z,10Z)_18:3(9Z,12Z,15Z)) [plastoglobuli]
   Genes: PES1 or PES2

211. phytyl ester synthase, EC 2.3.1.-
   [FA0705] CoA 18:3(9Z,12Z,15Z) [Linolenoyl-CoA] [chloroplastMembrane] + [GL0201] DG(18:3(9Z,12Z,15Z)/16:2(7Z,10Z)), prokaryotic [chloroplastMembrane] => CoA [chloroplast] + [GL0301] TG(16:2(7Z,10Z)_18:3(9Z,12Z,15Z)_18:3(9Z,12Z,15Z)) [plastoglobuli]
   Genes: PES1 or PES2

212. phytyl ester synthase, EC 2.3.1.-
   [FA0705] CoA 16:1(7Z) [cis-hexadec-7-enoyl-CoA] [chloroplastMembrane] + [GL0201] DG(18:3(9Z,12Z,15Z)/16:2(7Z,10Z)), prokaryotic [chloroplastMembrane] => CoA [chloroplast] + [GL0301] TG(16:1(7Z)_16:2(7Z,10Z)_18:3(9Z,12Z,15Z)) [plastoglobuli]
   Genes: PES1 or PES2

213. phytyl ester synthase, EC 2.3.1.-
   [FA0705] CoA 16:2(7Z,10Z) [(7Z,10Z)-Hexadecadienoyl-CoA] [chloroplastMembrane] + [GL0201] DG(18:3(9Z,12Z,15Z)/16:2(7Z,10Z)), prokaryotic [chloroplastMembrane] => CoA [chloroplast] + [GL0301] TG(16:2(7Z,10Z)_16:2(7Z,10Z)_18:3(9Z,12Z,15Z)) [plastoglobuli]
   Genes: PES1 or PES2

214. phytyl ester synthase, EC 2.3.1.-
   [FA0705] CoA 16:3(7Z,10Z,13Z) [(7Z,10Z,13Z)-Hexadecatrienoyl-CoA] [chloroplastMembrane] + [GL0201] DG(18:3(9Z,12Z,15Z)/16:2(7Z,10Z)), prokaryotic [chloroplastMembrane] => CoA [chloroplast] + [GL0301] TG(16:2(7Z,10Z)_16:3(7Z,10Z,13Z)_18:3(9Z,12Z,15Z)) [plastoglobuli]
   Genes: PES1 or PES2

215. phytyl ester synthase, EC 2.3.1.-
   [FA0706] 18:0-acp [Stearoyl-(acyl-carrier-protein)] [chloroplast] + [GL0201] DG(18:3(9Z,12Z,15Z)/16:2(7Z,10Z)), prokaryotic [chloroplastMembrane] => Acyl-carrier protein [chloroplast] + [GL0301] TG(18:3(9Z,12Z,15Z)/16:2(7Z,10Z)/18:0) [plastoglobuli]
   Genes: PES1 or PES2

216. galactolipid galactosyltransferase, EC 2.4.1.184
   [GL0501] MGDG(18:3(9Z,12Z,15Z)/16:2(7Z,10Z)), prokaryotic + [GL0501] MGDG(18:3(9Z,12Z,15Z)/18:3(9Z,12Z,15Z)) => [GL0501] DGDG(18:3(9Z,12Z,15Z)/18:3(9Z,12Z,15Z)) + [GL0201] DG(18:3(9Z,12Z,15Z)/16:2(7Z,10Z)), prokaryotic  (chloroplastMembrane)
   Genes: SFR2

217. galactolipid galactosyltransferase, EC 2.4.1.184
   [GL0501] MGDG(18:3(9Z,12Z,15Z)/16:2(7Z,10Z)), prokaryotic + [GL0501] MGDG(18:3(9Z,12Z,15Z)/16:3(7Z,10Z,13Z)), prokaryotic => [GL0501] DGDG(18:3(9Z,12Z,15Z)/16:3(7Z,10Z,13Z)), prokaryotic + [GL0201] DG(18:3(9Z,12Z,15Z)/16:2(7Z,10Z)), prokaryotic  (chloroplastMembrane)
   Genes: SFR2

218. galactolipid galactosyltransferase, EC 2.4.1.184
   [GL0501] MGDG(18:3(9Z,12Z,15Z)/16:2(7Z,10Z)), prokaryotic + [GL0501] MGDG(18:2(9Z,12Z)_18:3(9Z,12Z,15Z)) => [GL0501] DGDG(18:3(9Z,12Z,15Z)/16:2(7Z,10Z)), prokaryotic + [GL0201] DG(18:2(9Z,12Z)_18:3(9Z,12Z,15Z))  (chloroplastMembrane)
   Genes: SFR2

219. galactolipid galactosyltransferase, EC 2.4.1.184
   [GL0501] MGDG(18:3(9Z,12Z,15Z)/16:2(7Z,10Z)), prokaryotic + [GL0501] MGDG(18:3(9Z,12Z,15Z)/18:3(9Z,12Z,15Z)) => [GL0501] DGDG(18:3(9Z,12Z,15Z)/16:2(7Z,10Z)), prokaryotic + [GL0201] DG(18:3(9Z,12Z,15Z)/18:3(9Z,12Z,15Z))  (chloroplastMembrane)
   Genes: SFR2

220. galactolipid galactosyltransferase, EC 2.4.1.184
   [GL0501] MGDG(16:0/16:1(7Z)) + [GL0501] MGDG(18:3(9Z,12Z,15Z)/16:3(7Z,10Z,13Z)), prokaryotic => [GL0501] DGDG(18:3(9Z,12Z,15Z)/16:3(7Z,10Z,13Z)), prokaryotic + [GL0201] DG(16:1(7Z)_16:0)  (chloroplastMembrane)
   Genes: SFR2

221. galactolipid galactosyltransferase, EC 2.4.1.184
   [GL0501] MGDG(18:3(9Z,12Z,15Z)/16:3(7Z,10Z,13Z)), prokaryotic + [GL0501] MGDG(18:2(9Z,12Z)_18:3(9Z,12Z,15Z)) => [GL0501] DGDG(18:2(9Z,12Z)_18:3(9Z,12Z,15Z)) + [GL0201] DG(18:3(9Z,12Z,15Z)/16:3(7Z,10Z,13Z)), prokaryotic  (chloroplastMembrane)
   Genes: SFR2

222. phytyl ester synthase, EC 2.3.1.-
   [FA0706] 18:1(9Z)-acp [Oleoyl-(acyl-carrier-protein)] [chloroplast] + [GL0201] DG(18:3(9Z,12Z,15Z)/16:3(7Z,10Z,13Z)), prokaryotic [chloroplastMembrane] => Acyl-carrier protein [chloroplast] + [GL0301] TG(18:3(9Z,12Z,15Z)/16:3(7Z,10Z,13Z)/18:1(9Z)) [plastoglobuli]
   Genes: PES1 or PES2

223. phytyl ester synthase, EC 2.3.1.-
   [FA0705] CoA 18:2(9Z,12Z) [Linoleoyl-CoA] [chloroplastMembrane] + [GL0201] DG(18:3(9Z,12Z,15Z)/16:3(7Z,10Z,13Z)), prokaryotic [chloroplastMembrane] => CoA [chloroplast] + [GL0301] TG(16:3(7Z,10Z,13Z)_18:2(9Z,12Z)_18:3(9Z,12Z,15Z)) [plastoglobuli]
   Genes: PES1 or PES2

224. phytyl ester synthase, EC 2.3.1.-
   [FA0705] CoA 18:3(9Z,12Z,15Z) [Linolenoyl-CoA] [chloroplastMembrane] + [GL0201] DG(18:3(9Z,12Z,15Z)/16:3(7Z,10Z,13Z)), prokaryotic [chloroplastMembrane] => CoA [chloroplast] + [GL0301] TG(16:3(7Z,10Z,13Z)_18:3(9Z,12Z,15Z)_18:3(9Z,12Z,15Z)) [plastoglobuli]
   Genes: PES1 or PES2

225. phytyl ester synthase, EC 2.3.1.-
   [FA0706] 16:0-acp [Hexadecanoyl-[acyl-carrier-protein]] [chloroplast] + [GL0201] DG(18:3(9Z,12Z,15Z)/16:3(7Z,10Z,13Z)), prokaryotic [chloroplastMembrane] => Acyl-carrier protein [chloroplast] + [GL0301] TG(16:0_16:3(7Z,10Z,13Z)_18:3(9Z,12Z,15Z)) [plastoglobuli]
   Genes: PES1 or PES2

226. phytyl ester synthase, EC 2.3.1.-
   [FA0705] CoA 16:1(7Z) [cis-hexadec-7-enoyl-CoA] [chloroplastMembrane] + [GL0201] DG(18:3(9Z,12Z,15Z)/16:3(7Z,10Z,13Z)), prokaryotic [chloroplastMembrane] => CoA [chloroplast] + [GL0301] TG(18:3(9Z,12Z,15Z)/16:3(7Z,10Z,13Z)/16:1(7Z)) [plastoglobuli]
   Genes: PES1 or PES2

227. phytyl ester synthase, EC 2.3.1.-
   [FA0705] CoA 16:2(7Z,10Z) [(7Z,10Z)-Hexadecadienoyl-CoA] [chloroplastMembrane] + [GL0201] DG(18:3(9Z,12Z,15Z)/16:3(7Z,10Z,13Z)), prokaryotic [chloroplastMembrane] => CoA [chloroplast] + [GL0301] TG(16:2(7Z,10Z)_16:3(7Z,10Z,13Z)_18:3(9Z,12Z,15Z)) [plastoglobuli]
   Genes: PES1 or PES2

228. phytyl ester synthase, EC 2.3.1.-
   [FA0705] CoA 16:3(7Z,10Z,13Z) [(7Z,10Z,13Z)-Hexadecatrienoyl-CoA] [chloroplastMembrane] + [GL0201] DG(18:3(9Z,12Z,15Z)/16:3(7Z,10Z,13Z)), prokaryotic [chloroplastMembrane] => CoA [chloroplast] + [GL0301] TG(18:3(9Z,12Z,15Z)/16:3(7Z,10Z,13Z)/16:3(7Z,10Z,13Z)) [plastoglobuli]
   Genes: PES1 or PES2

229. phytyl ester synthase, EC 2.3.1.-
   [FA0706] 18:0-acp [Stearoyl-(acyl-carrier-protein)] [chloroplast] + [GL0201] DG(18:3(9Z,12Z,15Z)/16:3(7Z,10Z,13Z)), prokaryotic [chloroplastMembrane] => Acyl-carrier protein [chloroplast] + [GL0301] TG(18:3(9Z,12Z,15Z)/16:3(7Z,10Z,13Z)/18:0) [plastoglobuli]
   Genes: PES1 or PES2

230. galactolipid galactosyltransferase, EC 2.4.1.184
   [GL0501] MGDG(18:3(9Z,12Z,15Z)/16:3(7Z,10Z,13Z)), prokaryotic + [GL0501] MGDG(18:3(9Z,12Z,15Z)/18:3(9Z,12Z,15Z)) => [GL0501] DGDG(18:3(9Z,12Z,15Z)/18:3(9Z,12Z,15Z)) + [GL0201] DG(18:3(9Z,12Z,15Z)/16:3(7Z,10Z,13Z)), prokaryotic  (chloroplastMembrane)
   Genes: SFR2

231. galactolipid galactosyltransferase, EC 2.4.1.184
   [GL0501] MGDG(18:3(9Z,12Z,15Z)/16:2(7Z,10Z)), prokaryotic + [GL0501] MGDG(18:3(9Z,12Z,15Z)/16:3(7Z,10Z,13Z)), prokaryotic => [GL0501] DGDG(18:3(9Z,12Z,15Z)/16:2(7Z,10Z)), prokaryotic + [GL0201] DG(18:3(9Z,12Z,15Z)/16:3(7Z,10Z,13Z)), prokaryotic  (chloroplastMembrane)
   Genes: SFR2

232. galactolipid galactosyltransferase, EC 2.4.1.184
   [GL0501] MGDG(18:3(9Z,12Z,15Z)/16:3(7Z,10Z,13Z)), prokaryotic + [GL0501] MGDG(18:1(9Z)/18:2(9Z,12Z)) => [GL0501] DGDG(18:1(9Z)_18:2(9Z,12Z)) + [GL0201] DG(18:3(9Z,12Z,15Z)/16:3(7Z,10Z,13Z)), prokaryotic  (chloroplastMembrane)
   Genes: SFR2

233. galactolipid galactosyltransferase, EC 2.4.1.184
   [GL0501] MGDG(18:3(9Z,12Z,15Z)/16:3(7Z,10Z,13Z)), prokaryotic + [GL0501] MGDG(18:2(9Z,12Z)/18:2(9Z,12Z)) => [GL0501] DGDG(18:2(9Z,12Z)/18:2(9Z,12Z)) + [GL0201] DG(18:3(9Z,12Z,15Z)/16:3(7Z,10Z,13Z)), prokaryotic  (chloroplastMembrane)
   Genes: SFR2

234. galactolipid galactosyltransferase, EC 2.4.1.184
   [GL0501] MGDG(18:3(9Z,12Z,15Z)/16:3(7Z,10Z,13Z)), prokaryotic + [GL0501] MGDG(18:2(9Z,12Z)_18:3(9Z,12Z,15Z)) => [GL0501] DGDG(18:3(9Z,12Z,15Z)/16:3(7Z,10Z,13Z)), prokaryotic + [GL0201] DG(18:2(9Z,12Z)_18:3(9Z,12Z,15Z))  (chloroplastMembrane)
   Genes: SFR2

235. galactolipid galactosyltransferase, EC 2.4.1.184
   [GL0501] MGDG(18:3(9Z,12Z,15Z)/16:3(7Z,10Z,13Z)), prokaryotic + [GL0501] MGDG(18:3(9Z,12Z,15Z)/18:3(9Z,12Z,15Z)) => [GL0501] DGDG(18:3(9Z,12Z,15Z)/16:3(7Z,10Z,13Z)), prokaryotic + [GL0201] DG(18:3(9Z,12Z,15Z)/18:3(9Z,12Z,15Z))  (chloroplastMembrane)
   Genes: SFR2

236. galactolipid galactosyltransferase, EC 2.4.1.184
   [GL0501] MGDG(18:1(9Z)/18:2(9Z,12Z)) + [GL0501] MGDG(18:2(9Z,12Z)_18:3(9Z,12Z,15Z)) => [GL0201] DG(18:1(9Z)_18:2(9Z,12Z)) + [GL0501] DGDG(18:2(9Z,12Z)_18:3(9Z,12Z,15Z))  (chloroplastMembrane)
   Genes: SFR2

237. phytyl ester synthase, EC 2.3.1.-
   [FA0706] 18:1(9Z)-acp [Oleoyl-(acyl-carrier-protein)] [chloroplast] + [GL0201] DG(18:1(9Z)_18:2(9Z,12Z)) [chloroplastMembrane] => Acyl-carrier protein [chloroplast] + [GL0301] TG(18:1(9Z)/18:2(9Z,12Z)/18:1(9Z)) [plastoglobuli]
   Genes: PES1 or PES2

238. phytyl ester synthase, EC 2.3.1.-
   [GL0201] DG(18:1(9Z)_18:2(9Z,12Z)) [chloroplastMembrane] + [FA0705] CoA 18:2(9Z,12Z) [Linoleoyl-CoA] [chloroplastMembrane] => CoA [chloroplast] + [GL0301] TG(18:1(9Z)_18:2(9Z,12Z)_18:2(9Z,12Z)) [plastoglobuli]
   Genes: PES1 or PES2

239. phytyl ester synthase, EC 2.3.1.-
   [GL0201] DG(18:1(9Z)_18:2(9Z,12Z)) [chloroplastMembrane] + [FA0705] CoA 18:3(9Z,12Z,15Z) [Linolenoyl-CoA] [chloroplastMembrane] => CoA [chloroplast] + [GL0301] TG(18:1(9Z)_18:2(9Z,12Z)_18:3(9Z,12Z,15Z)) [plastoglobuli]
   Genes: PES1 or PES2

240. phytyl ester synthase, EC 2.3.1.-
   [FA0706] 16:0-acp [Hexadecanoyl-[acyl-carrier-protein]] [chloroplast] + [GL0201] DG(18:1(9Z)_18:2(9Z,12Z)) [chloroplastMembrane] => Acyl-carrier protein [chloroplast] + [GL0301] TG(16:0_18:1(9Z)_18:2(9Z,12Z)) [plastoglobuli]
   Genes: PES1 or PES2

241. phytyl ester synthase, EC 2.3.1.-
   [GL0201] DG(18:1(9Z)_18:2(9Z,12Z)) [chloroplastMembrane] + [FA0705] CoA 16:1(7Z) [cis-hexadec-7-enoyl-CoA] [chloroplastMembrane] => CoA [chloroplast] + [GL0301] TG(16:1(7Z)_18:1(9Z)_18:2(9Z,12Z)) [plastoglobuli]
   Genes: PES1 or PES2

242. phytyl ester synthase, EC 2.3.1.-
   [GL0201] DG(18:1(9Z)_18:2(9Z,12Z)) [chloroplastMembrane] + [FA0705] CoA 16:2(7Z,10Z) [(7Z,10Z)-Hexadecadienoyl-CoA] [chloroplastMembrane] => CoA [chloroplast] + [GL0301] TG(16:2(7Z,10Z)_18:1(9Z)_18:2(9Z,12Z)) [plastoglobuli]
   Genes: PES1 or PES2

243. phytyl ester synthase, EC 2.3.1.-
   [GL0201] DG(18:1(9Z)_18:2(9Z,12Z)) [chloroplastMembrane] + [FA0705] CoA 16:3(7Z,10Z,13Z) [(7Z,10Z,13Z)-Hexadecatrienoyl-CoA] [chloroplastMembrane] => CoA [chloroplast] + [GL0301] TG(16:3(7Z,10Z,13Z)_18:1(9Z)_18:2(9Z,12Z)) [plastoglobuli]
   Genes: PES1 or PES2

244. phytyl ester synthase, EC 2.3.1.-
   [FA0706] 18:0-acp [Stearoyl-(acyl-carrier-protein)] [chloroplast] + [GL0201] DG(18:1(9Z)_18:2(9Z,12Z)) [chloroplastMembrane] => Acyl-carrier protein [chloroplast] + [GL0301] TG(18:1(9Z)/18:2(9Z,12Z)/18:0) [plastoglobuli]
   Genes: PES1 or PES2

245. galactolipid galactosyltransferase, EC 2.4.1.184
   [GL0501] MGDG(18:1(9Z)/18:2(9Z,12Z)) + [GL0501] MGDG(18:3(9Z,12Z,15Z)/18:3(9Z,12Z,15Z)) => [GL0201] DG(18:1(9Z)_18:2(9Z,12Z)) + [GL0501] DGDG(18:3(9Z,12Z,15Z)/18:3(9Z,12Z,15Z))  (chloroplastMembrane)
   Genes: SFR2

246. galactolipid galactosyltransferase, EC 2.4.1.184
   [GL0501] MGDG(18:3(9Z,12Z,15Z)/16:2(7Z,10Z)), prokaryotic + [GL0501] MGDG(18:1(9Z)/18:2(9Z,12Z)) => [GL0201] DG(18:1(9Z)_18:2(9Z,12Z)) + [GL0501] DGDG(18:3(9Z,12Z,15Z)/16:2(7Z,10Z)), prokaryotic  (chloroplastMembrane)
   Genes: SFR2

247. galactolipid galactosyltransferase, EC 2.4.1.184
   [GL0501] MGDG(16:1(7Z)/16:1(7Z)) + [GL0501] MGDG(18:2(9Z,12Z)_18:3(9Z,12Z,15Z)) => [GL0501] DGDG(18:2(9Z,12Z)_18:3(9Z,12Z,15Z)) + [GL0201] DG(16:1(7Z)/16:1(7Z))  (chloroplastMembrane)
   Genes: SFR2

248. galactolipid galactosyltransferase, EC 2.4.1.184
   [GL0501] MGDG(18:3(9Z,12Z,15Z)/16:3(7Z,10Z,13Z)), prokaryotic + [GL0501] MGDG(18:1(9Z)/18:2(9Z,12Z)) => [GL0201] DG(18:1(9Z)_18:2(9Z,12Z)) + [GL0501] DGDG(18:3(9Z,12Z,15Z)/16:3(7Z,10Z,13Z)), prokaryotic  (chloroplastMembrane)
   Genes: SFR2

249. galactolipid galactosyltransferase, EC 2.4.1.184
   [GL0501] MGDG(18:1(9Z)/18:2(9Z,12Z)) + [GL0501] MGDG(18:2(9Z,12Z)_18:3(9Z,12Z,15Z)) => [GL0501] DGDG(18:1(9Z)_18:2(9Z,12Z)) + [GL0201] DG(18:2(9Z,12Z)_18:3(9Z,12Z,15Z))  (chloroplastMembrane)
   Genes: SFR2

250. galactolipid galactosyltransferase, EC 2.4.1.184
   [GL0501] MGDG(18:1(9Z)/18:2(9Z,12Z)) + [GL0501] MGDG(18:3(9Z,12Z,15Z)/18:3(9Z,12Z,15Z)) => [GL0501] DGDG(18:1(9Z)_18:2(9Z,12Z)) + [GL0201] DG(18:3(9Z,12Z,15Z)/18:3(9Z,12Z,15Z))  (chloroplastMembrane)
   Genes: SFR2

251. galactolipid galactosyltransferase, EC 2.4.1.184
   [GL0501] MGDG(18:2(9Z,12Z)/18:2(9Z,12Z)) + [GL0501] MGDG(18:2(9Z,12Z)_18:3(9Z,12Z,15Z)) => [GL0201] DG(18:2(9Z,12Z)/18:2(9Z,12Z)) + [GL0501] DGDG(18:2(9Z,12Z)_18:3(9Z,12Z,15Z))  (chloroplastMembrane)
   Genes: SFR2

252. phytyl ester synthase, EC 2.3.1.-
   [FA0706] 18:1(9Z)-acp [Oleoyl-(acyl-carrier-protein)] [chloroplast] + [GL0201] DG(18:2(9Z,12Z)/18:2(9Z,12Z)) [chloroplastMembrane] => Acyl-carrier protein [chloroplast] + [GL0301] TG(18:1(9Z)_18:2(9Z,12Z)_18:2(9Z,12Z)) [plastoglobuli]
   Genes: PES1 or PES2

253. phytyl ester synthase, EC 2.3.1.-
   [GL0201] DG(18:2(9Z,12Z)/18:2(9Z,12Z)) [chloroplastMembrane] + [FA0705] CoA 18:2(9Z,12Z) [Linoleoyl-CoA] [chloroplastMembrane] => CoA [chloroplast] + [GL0301] TG(18:2(9Z,12Z)/18:2(9Z,12Z)/18:2(9Z,12Z)) [plastoglobuli]
   Genes: PES1 or PES2

254. phytyl ester synthase, EC 2.3.1.-
   [GL0201] DG(18:2(9Z,12Z)/18:2(9Z,12Z)) [chloroplastMembrane] + [FA0705] CoA 18:3(9Z,12Z,15Z) [Linolenoyl-CoA] [chloroplastMembrane] => CoA [chloroplast] + [GL0301] TG(18:2(9Z,12Z)_18:2(9Z,12Z)_18:3(9Z,12Z,15Z)) [plastoglobuli]
   Genes: PES1 or PES2

255. phytyl ester synthase, EC 2.3.1.-
   [FA0706] 16:0-acp [Hexadecanoyl-[acyl-carrier-protein]] [chloroplast] + [GL0201] DG(18:2(9Z,12Z)/18:2(9Z,12Z)) [chloroplastMembrane] => Acyl-carrier protein [chloroplast] + [GL0301] TG(18:2(9Z,12Z)/18:2(9Z,12Z)/16:0) [plastoglobuli]
   Genes: PES1 or PES2

256. phytyl ester synthase, EC 2.3.1.-
   [GL0201] DG(18:2(9Z,12Z)/18:2(9Z,12Z)) [chloroplastMembrane] + [FA0705] CoA 16:1(7Z) [cis-hexadec-7-enoyl-CoA] [chloroplastMembrane] => CoA [chloroplast] + [GL0301] TG(16:1(7Z)_18:2(9Z,12Z)_18:2(9Z,12Z)) [plastoglobuli]
   Genes: PES1 or PES2

257. phytyl ester synthase, EC 2.3.1.-
   [GL0201] DG(18:2(9Z,12Z)/18:2(9Z,12Z)) [chloroplastMembrane] + [FA0705] CoA 16:2(7Z,10Z) [(7Z,10Z)-Hexadecadienoyl-CoA] [chloroplastMembrane] => CoA [chloroplast] + [GL0301] TG(16:2(7Z,10Z)_18:2(9Z,12Z)_18:2(9Z,12Z)) [plastoglobuli]
   Genes: PES1 or PES2

258. phytyl ester synthase, EC 2.3.1.-
   [GL0201] DG(18:2(9Z,12Z)/18:2(9Z,12Z)) [chloroplastMembrane] + [FA0705] CoA 16:3(7Z,10Z,13Z) [(7Z,10Z,13Z)-Hexadecatrienoyl-CoA] [chloroplastMembrane] => CoA [chloroplast] + [GL0301] TG(16:3(7Z,10Z,13Z)_18:2(9Z,12Z)_18:2(9Z,12Z)) [plastoglobuli]
   Genes: PES1 or PES2

259. phytyl ester synthase, EC 2.3.1.-
   [FA0706] 18:0-acp [Stearoyl-(acyl-carrier-protein)] [chloroplast] + [GL0201] DG(18:2(9Z,12Z)/18:2(9Z,12Z)) [chloroplastMembrane] => Acyl-carrier protein [chloroplast] + [GL0301] TG(18:2(9Z,12Z)/18:2(9Z,12Z)/18:0) [plastoglobuli]
   Genes: PES1 or PES2

260. galactolipid galactosyltransferase, EC 2.4.1.184
   [GL0501] MGDG(18:2(9Z,12Z)/18:2(9Z,12Z)) + [GL0501] MGDG(18:3(9Z,12Z,15Z)/18:3(9Z,12Z,15Z)) => [GL0201] DG(18:2(9Z,12Z)/18:2(9Z,12Z)) + [GL0501] DGDG(18:3(9Z,12Z,15Z)/18:3(9Z,12Z,15Z))  (chloroplastMembrane)
   Genes: SFR2

261. galactolipid galactosyltransferase, EC 2.4.1.184
   [GL0501] MGDG(18:3(9Z,12Z,15Z)/16:2(7Z,10Z)), prokaryotic + [GL0501] MGDG(18:2(9Z,12Z)/18:2(9Z,12Z)) => [GL0201] DG(18:2(9Z,12Z)/18:2(9Z,12Z)) + [GL0501] DGDG(18:3(9Z,12Z,15Z)/16:2(7Z,10Z)), prokaryotic  (chloroplastMembrane)
   Genes: SFR2

262. galactolipid galactosyltransferase, EC 2.4.1.184
   [GL0501] MGDG(18:3(9Z,12Z,15Z)/16:3(7Z,10Z,13Z)), prokaryotic + [GL0501] MGDG(18:2(9Z,12Z)/18:2(9Z,12Z)) => [GL0201] DG(18:2(9Z,12Z)/18:2(9Z,12Z)) + [GL0501] DGDG(18:3(9Z,12Z,15Z)/16:3(7Z,10Z,13Z)), prokaryotic  (chloroplastMembrane)
   Genes: SFR2

263. galactolipid galactosyltransferase, EC 2.4.1.184
   [GL0501] MGDG(18:2(9Z,12Z)/18:2(9Z,12Z)) + [GL0501] MGDG(18:2(9Z,12Z)_18:3(9Z,12Z,15Z)) => [GL0501] DGDG(18:2(9Z,12Z)/18:2(9Z,12Z)) + [GL0201] DG(18:2(9Z,12Z)_18:3(9Z,12Z,15Z))  (chloroplastMembrane)
   Genes: SFR2

264. galactolipid galactosyltransferase, EC 2.4.1.184
   [GL0501] MGDG(18:2(9Z,12Z)/18:2(9Z,12Z)) + [GL0501] MGDG(18:3(9Z,12Z,15Z)/18:3(9Z,12Z,15Z)) => [GL0501] DGDG(18:2(9Z,12Z)/18:2(9Z,12Z)) + [GL0201] DG(18:3(9Z,12Z,15Z)/18:3(9Z,12Z,15Z))  (chloroplastMembrane)
   Genes: SFR2

Subsystem: lipid remodeling, cold stress